Pyrimidine metabolism in Saccharomyces cerevisiae S288C
Subsystem of The Consensus Genome-Scale Metabolic Model of Yeast (hongzhonglu/digital_cell_course), a genome-scale metabolic model of Saccharomyces cerevisiae S288C. It holds 30 reactions and 20 genes.

- 2 ATP + bicarbonate + H2O + L-glutamine → 2 ADP + carbamoyl phosphate + 2 H+ + L-glutamate + phosphate in the cytoplasm. carbamoyl-phosphate synthase (glutamine-hydrolysing) (EC 2.1.3.2, 6.3.5.5), encoded by URA2 [YJL130C] and CPA2 [YJR109C] and CPA1 [YOR303W]. KEGG R00575; MetaNetX MNXR96485.
- carbamoyl phosphate + L-aspartate → H+ + N-carbamoyl-L-aspartate + phosphate in the cytoplasm. aspartate carbamoyltransferase (EC 2.1.3.2, 6.3.5.5), encoded by URA2 [YJL130C]. KEGG R01397; MetaNetX MNXR96080.
- (S)-dihydroorotate + H2O ⇌ H+ + N-carbamoyl-L-aspartate in the cytoplasm. dihydroorotase (EC 3.5.2.3), encoded by URA4 [YLR420W]. PMID 2897615. KEGG R01993; MetaNetX MNXR97428.
- dCMP + H+ + H2O ⇌ ammonium + dUMP in the cytoplasm. dCMP deaminase (EC 3.5.4.12), encoded by DCD1 [YHR144C]. KEGG R01663; MetaNetX MNXR97185.
- 5,10-methylenetetrahydrofolate + dUMP → dihydrofolic acid + dTMP in the cytoplasm. thymidylate synthase (EC 2.1.1.45), encoded by CDC21 [YOR074C]. KEGG R02101; MetaNetX MNXR104889.
- ATP + dUMP → ADP + dUDP in the cytoplasm. uridylate kinase (dUMP) (EC 2.7.4.14), encoded by URA6 [YKL024C]. KEGG R02098; MetaNetX MNXR105160.
- dUMP + H2O → 2'-deoxyuridine + phosphate in the cytoplasm. 5'-nucleotidase (dUMP), no gene assigned. KEGG R02102; MetaNetX MNXR102028.
- 2'-deoxyuridine + ATP → ADP + dUMP + H+ in the cytoplasm. deoxyuridine kinase (ATP:deoxyuridine), no gene assigned. KEGG R02099; MetaNetX MNXR97817.
- dUTP + H2O → diphosphate + dUMP + H+ in the cytoplasm. dUTP diphosphatase (EC 3.6.1.23), encoded by HAM1 [YJR069C] or DUT1 [YBR252W]. KEGG R02100; MetaNetX MNXR97822.
- (S)-dihydroorotate + fumarate → orotate + succinate in the cytoplasm. dihydoorotic acid dehydrogenase (EC 1.3.98.1), encoded by URA1 [YKL216W]. PMID 1409592. KEGG R01867; MetaNetX MNXR97425.
- diphosphate + orotidine 5'-(dihydrogen phosphate) ⇌ orotate + PRPP in the cytoplasm. orotate phosphoribosyltransferase (EC 2.4.2.10), encoded by URA5 [YML106W] or URA10 [YMR271C]. KEGG R01870; MetaNetX MNXR102231.
- ATP + UDP → ADP + UTP in the cytoplasm. nucleoside-diphosphate kinase (ATP:UDP) (EC 2.7.4.6), encoded by YNK1 [YKL067W]. KEGG R00156; MetaNetX MNXR101935.
- ammonium + ATP + UTP → ADP + CTP + 2 H+ + phosphate in the cytoplasm. CTP synthase (NH3) (EC 6.3.4.2), encoded by URA7 [YBL039C] or URA8 [YJR103W]. KEGG R00571; MetaNetX MNXR96944.
- H+ + orotidine 5'-(dihydrogen phosphate) → CO2 + UMP in the cytoplasm. orotidine-5'-phosphate decarboxylase (EC 4.1.1.23), encoded by URA3 [YEL021W]. KEGG R00965; MetaNetX MNXR102190.
- ATP + UMP → ADP + UDP in the cytoplasm. UMP kinase (EC 2.7.4.14), encoded by URA6 [YKL024C]. KEGG R00158; MetaNetX MNXR105118.
- CDP + H+ + TRX1 → dCDP + H2O + TRX1 disulphide in the nucleus. ribonucleotide reductase (EC 1.17.4.1), encoded by RNR1 [YER070W] or RNR4 [YGR180C] or RNR3 [YIL066C] or RNR2 [YJL026W]. KEGG R02024; MetaNetX MNXR104064. alternative MetaNetX ID MNXR137339 (PR #220) | model.S(607,748) curated (PR #222)
- ATP + UMP → ADP + UDP in the nucleus. UMP kinase (EC 2.7.4.14), encoded by URA6 [YKL024C]. KEGG R00158; MetaNetX MNXR105118.
- ATP + dUMP → ADP + dUDP in the nucleus. uridylate kinase (dUMP) (EC 2.7.4.14), encoded by URA6 [YKL024C]. KEGG R02098; MetaNetX MNXR105160.
- CMP + H2O → cytosine + ribose-5-phosphate in the cytoplasm. CMP nucleosidase, no gene assigned. MetaNetX MNXR96804.
- ATP + CMP → ADP + CDP in the cytoplasm. cytidylate kinase (CMP), encoded by URA6 [YKL024C]. KEGG R00512; MetaNetX MNXR97047.
- ATP + CDP → ADP + CTP in the cytoplasm. nucleoside diphosphate kinase (EC 2.7.4.6), encoded by YNK1 [YKL067W]. KEGG R00570; MetaNetX MNXR101936.
- CDP + H+ + TRX1 → dCDP + H2O + TRX1 disulphide in the cytoplasm. ribonucleotide reductase (EC 1.17.4.1), encoded by RNR1 [YER070W] or RNR4 [YGR180C] or RNR3 [YIL066C] or RNR2 [YJL026W]. KEGG R02024; MetaNetX MNXR104064. alternative MetaNetX ID MNXR137339 (PR #220) | model.S(601,747) curated (PR #222)
- ATP + dCMP ⇌ ADP + dCDP in the cytoplasm. cytidylate kinase (dCMP), encoded by URA6 [YKL024C]. KEGG R01665; MetaNetX MNXR97053.
- H2O + uridine 2'-phosphate → phosphate + uridine in the cytoplasm. alkaline phosphatase (EC 3.1.3.-), no gene assigned. MetaNetX MNXR118730. added after the Biolog update (PR #149); rhea:37355;uridine 2'-phosphate_P Source
- phosphate + uridine ⇌ alpha-D-ribose 1-phosphate(2-) + uracil in the cytoplasm. pyrimidine-nucleoside phosphorylase (uracil), no gene assigned. KEGG R01876; MetaNetX MNXR103377.
- H2O + 3'-UMP → phosphate + uridine in the cytoplasm. Uridine 3'-monophosphate phosphohydrolase (EC 3.1.3.6), no gene assigned. KEGG R01877; MetaNetX MNXR94932. added after the Biolog update (PR #149); rhea:27890;3'-UMP_P Source
- H2O + cytidine 2'-phosphate → cytidine + phosphate in the cytoplasm. alkaline phosphatase (EC 3.1.3.-), no gene assigned. MetaNetX MNXR118731. added after the Biolog update (PR #149); rhea:37351;cytidine 2'-phosphate_P Source
- H2O + thymidine 3'-monophosphate → phosphate + thymidine in the cytoplasm. deoxynucleotide 3'-phosphatase (EC 3.1.3.34), no gene assigned. MetaNetX MNXR118741. added after the Biolog update (PR #149); rhea:37247;thymidine 3'-monophosphate_P Source
- ATP + thymidine → ADP + dTMP + H+ in the cytoplasm. thymidine kinase (ATP:thymidine), no gene assigned. KEGG R01567; MetaNetX MNXR104885.
- H2O + thymidine 5'-monophosphate → phosphate + thymidine in the cytoplasm. nucleotide-specific phosphatase (thymidine 5'-monophosphate), no gene assigned. added after the Biolog update (PR #149); thymidine 5'-monophosphate_P Source